AOryzifermentans (Anna-cell/mimeco): erythritol biosynthesis II
Organism: an organism or community that the file does not name
4 reactions and 2 genes.

1. Ethanol:NADP+ oxidoreductase, EC 1.1.1.2
   NADP + Ethanol <=> H+ + NADPH + Acetaldehyde  (cytosol)
   Genes: WP_089179168.1

2. Glycerol:NADP+ oxidoreductase, EC 1.1.1.2
   NADP + Glycerol <=> H+ + NADPH + D-Glyceraldehyde  (cytosol)
   Genes: WP_089178726.1 or WP_089179168.1

3. indole-3-ethanol:NADP+ oxidoreductase, EC 1.1.1.2
   NADP + Tryptophol <=> H+ + NADPH + Indoleacetaldehyde  (cytosol)
   Genes: WP_089179168.1

4. 6-Hydroxyhexanoate:NADP+ oxidoreductase, EC 1.1.1.2
   NADP + 6-Hydroxyhexanoate <=> H+ + NADPH + 6-Oxohexanoate  (cytosol)
   Genes: WP_089179168.1

Genes: WP_089179168.1, WP_089178726.1